A KEGG organism pathway
Organism: Klebsiella pneumoniae subsp. pneumoniae NTUH-K2044 (serotype K1) (Prokaryotes > Bacteria > Enterobacteria > Klebsiella)
Genes are placed on KEGG's reference pathway by orthology. The organism may not use every step.

Reaction sequence 1:
Step 1: Phenylacetic acid => Phenylacetyl-CoA. ATP + Phenylacetic acid + CoA <=> AMP + Diphosphate + Phenylacetyl-CoA (R02539, EC 6.2.1.30). Catalysed by phenylacetate-CoA ligase: paaK (KP1_2482).
Step 2: Phenylacetyl-CoA => 2-(1,2-Epoxy-1,2-dihydrophenyl)acetyl-CoA. Phenylacetyl-CoA + Oxygen + NADPH + H+ <=> 2-(1,2-Epoxy-1,2-dihydrophenyl)acetyl-CoA + H2O + NADP+ (R09838, EC 1.14.13.149). Catalysed by ring-1,2-phenylacetyl-CoA epoxidase subunit PaaA: paaA (KP1_2472); ring-1,2-phenylacetyl-CoA epoxidase subunit PaaB: paaB (KP1_2473); ring-1,2-phenylacetyl-CoA epoxidase subunit PaaC: paaC (KP1_2474); ring-1,2-phenylacetyl-CoA epoxidase subunit PaaD: paaD (KP1_2475); ring-1,2-phenylacetyl-CoA epoxidase subunit PaaE: paaE (KP1_2476).
Step 3: 2-(1,2-Epoxy-1,2-dihydrophenyl)acetyl-CoA <=> 2-Oxepin-2(3H)-ylideneacetyl-CoA (R09837, EC 5.3.3.18). Catalysed by 2-(1,2-epoxy-1,2-dihydrophenyl)acetyl-CoA isomerase: paaG (KP1_2478).
Step 4: 2-Oxepin-2(3H)-ylideneacetyl-CoA => 3-Oxo-5,6-dehydrosuberyl-CoA semialdehyde. 2-Oxepin-2(3H)-ylideneacetyl-CoA + H2O <=> 3-Oxo-5,6-dehydrosuberyl-CoA semialdehyde (R09836, EC 3.3.2.12). Catalysed by oxepin-CoA hydrolase / 3-oxo-5,6-dehydrosuberyl-CoA semialdehyde dehydrogenase: paaZ (KP1_2470).
Step 5: 3-Oxo-5,6-dehydrosuberyl-CoA semialdehyde => 3-Oxo-5,6-dehydrosuberyl-CoA. 3-Oxo-5,6-dehydrosuberyl-CoA semialdehyde + NADP+ + H2O <=> 3-Oxo-5,6-dehydrosuberyl-CoA + NADPH + H+ (R09820, EC 1.2.1.91). Catalysed by oxepin-CoA hydrolase / 3-oxo-5,6-dehydrosuberyl-CoA semialdehyde dehydrogenase: paaZ.
Step 6: 3-Oxo-5,6-dehydrosuberyl-CoA => 5-Carboxy-2-pentenoyl-CoA. 3-Oxo-5,6-dehydrosuberyl-CoA + CoA <=> 5-Carboxy-2-pentenoyl-CoA + Acetyl-CoA (R09839, EC 2.3.1.223). Catalysed by 3-oxo-5,6-didehydrosuberyl-CoA/3-oxoadipyl-CoA thiolase: paaJ (KP1_2481); 2-(1,2-epoxy-1,2-dihydrophenyl)acetyl-CoA isomerase: paaG.
Step 7: 5-Carboxy-2-pentenoyl-CoA => (3S)-3-Hydroxyadipyl-CoA. 5-Carboxy-2-pentenoyl-CoA + H2O <=> (3S)-3-Hydroxyadipyl-CoA (R06942, EC 4.2.1.17). Catalysed by enoyl-CoA hydratase: paaF (KP1_2477).
Step 8: (3S)-3-Hydroxyadipyl-CoA => 3-Oxoadipyl-CoA. (3S)-3-Hydroxyadipyl-CoA + NAD+ <=> 3-Oxoadipyl-CoA + NADH + H+ (R06941, EC 1.1.1.157). Catalysed by 3-hydroxybutyryl-CoA dehydrogenase: KP1_3132, paaH (KP1_2479).
Step 9: 3-Oxoadipyl-CoA => Succinyl-CoA. Succinyl-CoA + Acetyl-CoA <=> CoA + 3-Oxoadipyl-CoA (R00829, EC 2.3.1.174). Catalysed by 3-oxo-5,6-didehydrosuberyl-CoA/3-oxoadipyl-CoA thiolase: paaJ.

Reaction sequence 2 (genes listed for only part of it):
Step 1: trans-Cinnamate => cis-3-(3-Carboxyethenyl)-3,5-cyclohexadiene-1,2-diol. Reaction R06783. No gene is listed for this step.
Step 2: cis-3-(3-Carboxyethenyl)-3,5-cyclohexadiene-1,2-diol => trans-2,3-Dihydroxycinnamate. Reaction R06785. No gene is listed for this step.
Step 3: From the substrate of step 1: trans-Cinnamate => trans-3-Hydroxycinnamate. Reaction R06781. No gene is listed for this step.
Step 4: trans-3-Hydroxycinnamate => trans-2,3-Dihydroxycinnamate. trans-3-Hydroxycinnamate + Oxygen + NADH + H+ <=> trans-2,3-Dihydroxycinnamate + H2O + NAD+ (R06787, EC 1.14.13.127). Catalysed by 3-(3-hydroxy-phenyl)propionate hydroxylase: mhpA (KP1_3217).
Step 5: trans-2,3-Dihydroxycinnamate => 2-Hydroxy-6-ketononatrienedioate. trans-2,3-Dihydroxycinnamate + Oxygen <=> 2-Hydroxy-6-ketononatrienedioate (R06788, EC 1.13.11.16). Catalysed by 2,3-dihydroxyphenylpropionate 1,2-dioxygenase: mhpB (KP1_3216).
Step 6: 2-Hydroxy-6-ketononatrienedioate => 2-Hydroxy-2,4-pentadienoate. 2-Hydroxy-6-ketononatrienedioate + H2O <=> 2-Hydroxy-2,4-pentadienoate + Fumarate (R06789, EC 3.7.1.14). Catalysed by 2-hydroxy-6-oxonona-2,4-dienedioate hydrolase: mhpC (KP1_3215).
Step 7: 2-Hydroxy-2,4-pentadienoate => 4-Hydroxy-2-oxopentanoate. 2-Hydroxy-2,4-pentadienoate + H2O <=> 4-Hydroxy-2-oxopentanoate (R02601, EC 4.2.1.80). Catalysed by 2-keto-4-pentenoate hydratase: mhpD (KP1_3214).
Step 8: 4-Hydroxy-2-oxopentanoate => Acetaldehyde. Acetaldehyde + Pyruvate <=> 4-Hydroxy-2-oxopentanoate (R00750, EC 4.1.3.39). Catalysed by 4-hydroxy 2-oxovalerate aldolase: mhpE (KP1_3212).
Step 9: Acetaldehyde <=> Acetyl-CoA. Acetaldehyde + CoA + NAD+ <=> Acetyl-CoA + NADH + H+ (R00228, EC 1.2.1.10). Catalysed by acetaldehyde dehydrogenase: mhpF (KP1_3213).

Further reactions:
  3-(2,3-Dihydroxyphenyl)propanoate => 2-Hydroxy-6-oxonona-2,4-diene-1,9-dioate. 3-(2,3-Dihydroxyphenyl)propanoate + Oxygen <=> 2-Hydroxy-6-oxonona-2,4-diene-1,9-dioate (R04376, EC 1.13.11.16). Catalysed by 2,3-dihydroxyphenylpropionate 1,2-dioxygenase: mhpB.
  2-Hydroxy-6-oxonona-2,4-diene-1,9-dioate => Succinate + 2-Hydroxy-2,4-pentadienoate. 2-Hydroxy-2,4-pentadienoate + Succinate <=> 2-Hydroxy-6-oxonona-2,4-diene-1,9-dioate + H2O (R02603, EC 3.7.1.14). Catalysed by 2-hydroxy-6-oxonona-2,4-dienedioate hydrolase: mhpC.
  3-(3-Hydroxyphenyl)propanoic acid => 3-(2,3-Dihydroxyphenyl)propanoate. 3-(3-Hydroxyphenyl)propanoic acid + Oxygen + NADH + H+ <=> 3-(2,3-Dihydroxyphenyl)propanoate + H2O + NAD+ (R06786, EC 1.14.13.127). Catalysed by 3-(3-hydroxy-phenyl)propionate hydroxylase: mhpA.
  Phenylacetyl-CoA => Phenylacetic acid. Phenylacetyl-CoA + H2O <=> Phenylacetic acid + CoA (R09840, EC 3.1.2.-). Catalysed by acyl-CoA thioesterase: paaI (KP1_2480).
  Phenyllactate <=> Phenylpyruvate. Phenyllactate + NAD+ <=> Phenylpyruvate + NADH + H+ (R01370, EC 1.1.1.237). Catalysed by hydroxycarboxylate dehydrogenase B: KP1_3177.
  Phenylpyruvate <=> L-Phenylalanine. L-Phenylalanine + 2-Oxoglutarate <=> Phenylpyruvate + L-Glutamate (R00694, EC 2.6.1.1, 2.6.1.57, 2.6.1.9). Catalysed by aspartate aminotransferase: aspC (KP1_1928); histidinol-phosphate aminotransferase: hisC (KP1_3681); aromatic-amino-acid transaminase: tyrB (KP1_0296), KP1_2440.
  D-Phenylalanine => Phenylpyruvate. D-Phenylalanine + H2O + Quinone <=> Phenylpyruvate + Ammonia + Hydroquinone (R01374, EC 1.4.5.1). Catalysed by D-amino-acid dehydrogenase: KP1_3276, dadA (KP1_3432).
  Phenylacetaldehyde <=> Phenylacetic acid. Phenylacetaldehyde + NAD+ + H2O <=> Phenylacetic acid + NADH + H+ (R02536, EC 1.2.1.39). Catalysed by phenylacetaldehyde dehydrogenase: KP1_1463, feaB (KP1_2465).
  L-Phenylalanine => N-Acetyl-L-phenylalanine. Acetyl-CoA + L-Phenylalanine <=> CoA + N-Acetyl-L-phenylalanine (R00693, EC 2.3.1.53). Catalysed by L-phenylalanine/L-methionine N-acetyltransferase: yhhY (KP1_5140).
  L-Phenylalanine => 2-Phenylacetamide. L-Phenylalanine + Oxygen <=> 2-Phenylacetamide + CO2 (R00698, EC 1.11.1.21). Catalysed by catalase-peroxidase: KP1_2871.
  Phenethylamine <=> Phenylacetaldehyde. Phenethylamine + Oxygen + H2O <=> Phenylacetaldehyde + Ammonia + Hydrogen peroxide (R02613, EC 1.4.3.21). Catalysed by primary-amine oxidase: tynA (KP1_2469).
  Phenyllactate <=> Phenylpyruvate. Phenyllactate + NADP+ <=> Phenylpyruvate + NADPH + H+ (R01371, EC 1.1.1.237). Catalysed by hydroxycarboxylate dehydrogenase B: KP1_3177.
  Phenylethyl alcohol <=> Phenylacetaldehyde. Phenylethyl alcohol + NAD+ <=> Phenylacetaldehyde + NADH + H+ (R02611, EC 1.1.1.90). Catalysed by aryl-alcohol dehydrogenase: KP1_3012.

Name of this pathway: Phenylalanine metabolism - Klebsiella pneumoniae subsp. pneumoniae NTUH-K2044 (serotype K1)
KEGG pathway kpu00360
Class: Metabolism > Amino acid metabolism

Modules complete in this genome:
  Trans-cinnamate degradation, trans-cinnamate => acetyl-CoA (M00545)
  Phenylacetate degradation, phenylaxetate => acetyl-CoA/succinyl-CoA (M00878)
